AGORA2 Enterococcus faecalis 5952: Pentose and glucuronate interconversions
Organism: Enterococcus faecalis 5952
6 reactions and 8 genes.

1. L-arabinitol:NADP oxidoreductase (ABTOXy), EC 1.1.1.21
   L-arabinitol + NADP+ <=> L-arabinose + H+ + NADPH  (cytosol)
   Genes: UMY_RS11375 or UMY_RS14200
   MetaNetX MNXR757

2. D-mannonate hydrolyase (MNNH), EC 4.2.1.8
   D-Mannonate => 2-Dehydro-3-deoxy-D-gluconate + H2O  (cytosol)
   Genes: UMY_RS08755
   MetaNetX MNXR3617

3. 2-dehydro-3-deoxygluconokinase (DDGLK), EC 2.7.1.178, 2.7.1.45
   2-Dehydro-3-deoxy-D-gluconate + ATP => 2-Dehydro-3-deoxy-D-gluconate 6-phosphate + ADP + H+  (cytosol)
   Genes: UMY_RS10380

4. L-ribulose-5-phosphate 3-epimerase (RB5PE), EC 5.1.3.22, 5.-.-.-
   L-Ribulose 5-phosphate <=> L-Xylulose 5-phosphate  (cytosol)
   Genes: 1158670.3.1422_38.peg or 1158670.3.2754_38.peg
   MetaNetX MNXR5347

5. Rhamnulokinase (RMK2), EC 2.7.1.5
   ATP + L-xylulose <=> ADP + H+ + L-Xylulose 1-phosphate  (cytosol)
   Genes: UMY_RS10420
   MetaNetX MNXR73818

6. xylose isomerase (XYLI1), EC 5.3.1.5
   aldehydo-D-xylose <=> D-xylulose  (cytosol)
   Genes: UMY_RS11055
   MetaNetX MNXR93714

Genes: UMY_RS11375, UMY_RS14200, UMY_RS10380, UMY_RS08755, 1158670.3.1422_38.peg, 1158670.3.2754_38.peg, UMY_RS10420, UMY_RS11055